bin39.fa_assembly.RAST.mdl (vicru93/Community-scale-metabolic-modelling-in-AD): Transport, Inner Membrane
Organism: an organism or community that the file does not name
19 reactions and 137 genes.
The model file names no subsystems; reactions are grouped by the subsystem or pathway that their identifiers have in BiGG, VMH, KEGG or MetaCyc, so a group may be only a fragment of its pathway.

1. D-galactose transport via ABC system (rxn05162_c0)
   H2O [cytosol] + ATP [cytosol] + Galactose [extracellular space] → ADP [cytosol] + Phosphate [cytosol] + H+ [cytosol] + Galactose [cytosol]
   Genes: bin39.fa_assembly.RAST.CDS.2176_mRNA and bin39.fa_assembly.RAST.CDS.2175_mRNA and bin39.fa_assembly.RAST.CDS.1165_mRNA and bin39.fa_assembly.RAST.CDS.2175 and bin39.fa_assembly.RAST.CDS.2176 and bin39.fa_assembly.RAST.CDS.2177 and bin39.fa_assembly.RAST.CDS.1165 and bin39.fa_assembly.RAST.CDS.2177_mRNA

2. nonpolar-amino-acid-transporting ATPase (rxn05161_c0), EC 3.6.3.22
   H2O [cytosol] + ATP [cytosol] + L-Leucine [extracellular space] → ADP [cytosol] + Phosphate [cytosol] + H+ [cytosol] + L-Leucine [cytosol]
   Genes: bin39.fa_assembly.RAST.CDS.2602 and bin39.fa_assembly.RAST.CDS.2488 and bin39.fa_assembly.RAST.CDS.292 and bin39.fa_assembly.RAST.CDS.486_mRNA and bin39.fa_assembly.RAST.CDS.2602_mRNA and bin39.fa_assembly.RAST.CDS.483_mRNA and bin39.fa_assembly.RAST.CDS.2310 and bin39.fa_assembly.RAST.CDS.2604 and bin39.fa_assembly.RAST.CDS.2603_mRNA and bin39.fa_assembly.RAST.CDS.2490_mRNA and bin39.fa_assembly.RAST.CDS.2601 and bin39.fa_assembly.RAST.CDS.2309_mRNA and bin39.fa_assembly.RAST.CDS.718_mRNA and bin39.fa_assembly.RAST.CDS.715 and bin39.fa_assembly.RAST.CDS.2029_mRNA and bin39.fa_assembly.RAST.CDS.2308 and bin39.fa_assembly.RAST.CDS.716 and bin39.fa_assembly.RAST.CDS.715_mRNA and bin39.fa_assembly.RAST.CDS.2306_mRNA and bin39.fa_assembly.RAST.CDS.294_mRNA and bin39.fa_assembly.RAST.CDS.2601_mRNA and bin39.fa_assembly.RAST.CDS.2308_mRNA and bin39.fa_assembly.RAST.CDS.485_mRNA and bin39.fa_assembly.RAST.CDS.716_mRNA and bin39.fa_assembly.RAST.CDS.2605_mRNA and bin39.fa_assembly.RAST.CDS.2029 and bin39.fa_assembly.RAST.CDS.2311 and bin39.fa_assembly.RAST.CDS.2603 and bin39.fa_assembly.RAST.CDS.2309 and bin39.fa_assembly.RAST.CDS.2028 and bin39.fa_assembly.RAST.CDS.2486 and bin39.fa_assembly.RAST.CDS.2604_mRNA and bin39.fa_assembly.RAST.CDS.719_mRNA and bin39.fa_assembly.RAST.CDS.294 and bin39.fa_assembly.RAST.CDS.2307_mRNA and bin39.fa_assembly.RAST.CDS.2030 and bin39.fa_assembly.RAST.CDS.717 and bin39.fa_assembly.RAST.CDS.2487_mRNA and bin39.fa_assembly.RAST.CDS.291 and bin39.fa_assembly.RAST.CDS.481_mRNA and bin39.fa_assembly.RAST.CDS.483 and bin39.fa_assembly.RAST.CDS.484_mRNA and bin39.fa_assembly.RAST.CDS.293_mRNA and bin39.fa_assembly.RAST.CDS.2031 and bin39.fa_assembly.RAST.CDS.2028_mRNA and bin39.fa_assembly.RAST.CDS.2486_mRNA and bin39.fa_assembly.RAST.CDS.2031_mRNA and bin39.fa_assembly.RAST.CDS.2306 and bin39.fa_assembly.RAST.CDS.2311_mRNA and bin39.fa_assembly.RAST.CDS.293 and bin39.fa_assembly.RAST.CDS.2488_mRNA and bin39.fa_assembly.RAST.CDS.486 and bin39.fa_assembly.RAST.CDS.717_mRNA and bin39.fa_assembly.RAST.CDS.485 and bin39.fa_assembly.RAST.CDS.2605 and bin39.fa_assembly.RAST.CDS.719 and bin39.fa_assembly.RAST.CDS.2489 and bin39.fa_assembly.RAST.CDS.290_mRNA and bin39.fa_assembly.RAST.CDS.2490 and bin39.fa_assembly.RAST.CDS.2030_mRNA and bin39.fa_assembly.RAST.CDS.2032 and bin39.fa_assembly.RAST.CDS.718 and bin39.fa_assembly.RAST.CDS.292_mRNA and bin39.fa_assembly.RAST.CDS.481 and bin39.fa_assembly.RAST.CDS.290 and bin39.fa_assembly.RAST.CDS.2487 and bin39.fa_assembly.RAST.CDS.2310_mRNA and bin39.fa_assembly.RAST.CDS.291_mRNA and bin39.fa_assembly.RAST.CDS.2489_mRNA and bin39.fa_assembly.RAST.CDS.484 and bin39.fa_assembly.RAST.CDS.2032_mRNA and bin39.fa_assembly.RAST.CDS.2307

3. nonpolar-amino-acid-transporting ATPase (rxn05219_c0), EC 3.6.3.22
   H2O [cytosol] + ATP [cytosol] + L-Methionine [extracellular space] → ADP [cytosol] + Phosphate [cytosol] + L-Methionine [cytosol] + H+ [cytosol]
   Genes: bin39.fa_assembly.RAST.CDS.260 and bin39.fa_assembly.RAST.CDS.262_mRNA and bin39.fa_assembly.RAST.CDS.261 and bin39.fa_assembly.RAST.CDS.262 and bin39.fa_assembly.RAST.CDS.261_mRNA

4. ethanesulfonate transport via ABC system (rxn05552_c0)
   H2O [cytosol] + ATP [cytosol] + ethanesulfonate [extracellular space] → ADP [cytosol] + Phosphate [cytosol] + H+ [cytosol] + ethanesulfonate [cytosol]
   Genes: bin39.fa_assembly.RAST.CDS.575

5. ATP phosphohydrolase (taurine-importing) (rxn05172_c0), EC 3.6.3.36
   H2O [cytosol] + ATP [cytosol] + Taurine [extracellular space] → ADP [cytosol] + Phosphate [cytosol] + H+ [cytosol] + Taurine [cytosol]
   Genes: bin39.fa_assembly.RAST.CDS.575

6. putrescine transport via ABC system (rxn05163_c0), EC 3.6.3.31
   H2O [cytosol] + ATP [cytosol] + Putrescine [extracellular space] → ADP [cytosol] + Phosphate [cytosol] + H+ [cytosol] + Putrescine [cytosol]
   Genes: bin39.fa_assembly.RAST.CDS.889 and bin39.fa_assembly.RAST.CDS.889_mRNA

7. L-arabinose transport via ABC system (rxn05173_c0)
   H2O [cytosol] + ATP [cytosol] + L-Arabinose [extracellular space] → ADP [cytosol] + Phosphate [cytosol] + H+ [cytosol] + L-Arabinose [cytosol]
   Genes: bin39.fa_assembly.RAST.CDS.1810 and bin39.fa_assembly.RAST.CDS.2640_mRNA and bin39.fa_assembly.RAST.CDS.2638_mRNA and bin39.fa_assembly.RAST.CDS.2191_mRNA and bin39.fa_assembly.RAST.CDS.1810_mRNA and bin39.fa_assembly.RAST.CDS.2640 and bin39.fa_assembly.RAST.CDS.2638 and bin39.fa_assembly.RAST.CDS.2637_mRNA and bin39.fa_assembly.RAST.CDS.2192 and bin39.fa_assembly.RAST.CDS.2191 and bin39.fa_assembly.RAST.CDS.1808_mRNA and bin39.fa_assembly.RAST.CDS.2637 and bin39.fa_assembly.RAST.CDS.2192_mRNA and bin39.fa_assembly.RAST.CDS.1808

8. Isethionate transport via ABC system (rxn05594_c0)
   H2O [cytosol] + ATP [cytosol] + Isethionate [extracellular space] → ADP [cytosol] + Phosphate [cytosol] + H+ [cytosol] + Isethionate [cytosol]
   Genes: bin39.fa_assembly.RAST.CDS.575

9. butanesulfonate transport via ABC system (rxn05512_c0)
   H2O [cytosol] + ATP [cytosol] + butanesulfonate [extracellular space] → ADP [cytosol] + Phosphate [cytosol] + H+ [cytosol] + butanesulfonate [cytosol]
   Genes: bin39.fa_assembly.RAST.CDS.575

10. monosaccharide-transporting ATPase (rxn05160_c0), EC 3.6.3.17
   H2O [cytosol] + ATP [cytosol] + D-Ribose [extracellular space] → ADP [cytosol] + Phosphate [cytosol] + H+ [cytosol] + D-Ribose [cytosol]
   Genes: bin39.fa_assembly.RAST.CDS.2127 and bin39.fa_assembly.RAST.CDS.933 and bin39.fa_assembly.RAST.CDS.2127_mRNA and bin39.fa_assembly.RAST.CDS.406 and bin39.fa_assembly.RAST.CDS.406_mRNA and bin39.fa_assembly.RAST.CDS.1573_mRNA and bin39.fa_assembly.RAST.CDS.931 and bin39.fa_assembly.RAST.CDS.932_mRNA and bin39.fa_assembly.RAST.CDS.932 and bin39.fa_assembly.RAST.CDS.1573 and bin39.fa_assembly.RAST.CDS.933_mRNA and bin39.fa_assembly.RAST.CDS.931_mRNA

11. sulfoacetate transport via ABC system (rxn05656_c0)
   H2O [cytosol] + ATP [cytosol] + Sulfoacetate [extracellular space] → ADP [cytosol] + Phosphate [cytosol] + H+ [cytosol] + Sulfoacetate [cytosol]
   Genes: bin39.fa_assembly.RAST.CDS.575

12. methanesulfonate transport via ABC system (rxn05621_c0)
   H2O [cytosol] + ATP [cytosol] + methanesulfonate [extracellular space] → ADP [cytosol] + Phosphate [cytosol] + H+ [cytosol] + methanesulfonate [cytosol]
   Genes: bin39.fa_assembly.RAST.CDS.575

13. nonpolar-amino-acid-transporting ATPase (rxn05168_c0), EC 3.6.3.22
   H2O [cytosol] + ATP [cytosol] + L-Valine [extracellular space] → ADP [cytosol] + Phosphate [cytosol] + H+ [cytosol] + L-Valine [cytosol]
   Genes: bin39.fa_assembly.RAST.CDS.2602 and bin39.fa_assembly.RAST.CDS.2488 and bin39.fa_assembly.RAST.CDS.292 and bin39.fa_assembly.RAST.CDS.486_mRNA and bin39.fa_assembly.RAST.CDS.2602_mRNA and bin39.fa_assembly.RAST.CDS.483_mRNA and bin39.fa_assembly.RAST.CDS.2310 and bin39.fa_assembly.RAST.CDS.2604 and bin39.fa_assembly.RAST.CDS.2603_mRNA and bin39.fa_assembly.RAST.CDS.2490_mRNA and bin39.fa_assembly.RAST.CDS.2601 and bin39.fa_assembly.RAST.CDS.2309_mRNA and bin39.fa_assembly.RAST.CDS.718_mRNA and bin39.fa_assembly.RAST.CDS.715 and bin39.fa_assembly.RAST.CDS.2029_mRNA and bin39.fa_assembly.RAST.CDS.2308 and bin39.fa_assembly.RAST.CDS.716 and bin39.fa_assembly.RAST.CDS.715_mRNA and bin39.fa_assembly.RAST.CDS.2306_mRNA and bin39.fa_assembly.RAST.CDS.294_mRNA and bin39.fa_assembly.RAST.CDS.2601_mRNA and bin39.fa_assembly.RAST.CDS.2308_mRNA and bin39.fa_assembly.RAST.CDS.485_mRNA and bin39.fa_assembly.RAST.CDS.716_mRNA and bin39.fa_assembly.RAST.CDS.2605_mRNA and bin39.fa_assembly.RAST.CDS.2029 and bin39.fa_assembly.RAST.CDS.2311 and bin39.fa_assembly.RAST.CDS.2603 and bin39.fa_assembly.RAST.CDS.2309 and bin39.fa_assembly.RAST.CDS.2028 and bin39.fa_assembly.RAST.CDS.2486 and bin39.fa_assembly.RAST.CDS.2604_mRNA and bin39.fa_assembly.RAST.CDS.719_mRNA and bin39.fa_assembly.RAST.CDS.294 and bin39.fa_assembly.RAST.CDS.2307_mRNA and bin39.fa_assembly.RAST.CDS.2030 and bin39.fa_assembly.RAST.CDS.717 and bin39.fa_assembly.RAST.CDS.2487_mRNA and bin39.fa_assembly.RAST.CDS.291 and bin39.fa_assembly.RAST.CDS.481_mRNA and bin39.fa_assembly.RAST.CDS.483 and bin39.fa_assembly.RAST.CDS.484_mRNA and bin39.fa_assembly.RAST.CDS.293_mRNA and bin39.fa_assembly.RAST.CDS.2031 and bin39.fa_assembly.RAST.CDS.2028_mRNA and bin39.fa_assembly.RAST.CDS.2486_mRNA and bin39.fa_assembly.RAST.CDS.2031_mRNA and bin39.fa_assembly.RAST.CDS.2306 and bin39.fa_assembly.RAST.CDS.2311_mRNA and bin39.fa_assembly.RAST.CDS.293 and bin39.fa_assembly.RAST.CDS.2488_mRNA and bin39.fa_assembly.RAST.CDS.486 and bin39.fa_assembly.RAST.CDS.717_mRNA and bin39.fa_assembly.RAST.CDS.485 and bin39.fa_assembly.RAST.CDS.2605 and bin39.fa_assembly.RAST.CDS.719 and bin39.fa_assembly.RAST.CDS.2489 and bin39.fa_assembly.RAST.CDS.290_mRNA and bin39.fa_assembly.RAST.CDS.2490 and bin39.fa_assembly.RAST.CDS.2030_mRNA and bin39.fa_assembly.RAST.CDS.2032 and bin39.fa_assembly.RAST.CDS.718 and bin39.fa_assembly.RAST.CDS.292_mRNA and bin39.fa_assembly.RAST.CDS.481 and bin39.fa_assembly.RAST.CDS.290 and bin39.fa_assembly.RAST.CDS.2487 and bin39.fa_assembly.RAST.CDS.2310_mRNA and bin39.fa_assembly.RAST.CDS.291_mRNA and bin39.fa_assembly.RAST.CDS.2489_mRNA and bin39.fa_assembly.RAST.CDS.484 and bin39.fa_assembly.RAST.CDS.2032_mRNA and bin39.fa_assembly.RAST.CDS.2307

14. thiamine transport via ABC system (rxn05177_c0), EC 7.6.2.p
   H2O [cytosol] + ATP [cytosol] + Thiamin [extracellular space] → ADP [cytosol] + Phosphate [cytosol] + H+ [cytosol] + Thiamin [cytosol]
   Genes: bin39.fa_assembly.RAST.CDS.2738 and bin39.fa_assembly.RAST.CDS.2738_mRNA and bin39.fa_assembly.RAST.CDS.2906_mRNA and bin39.fa_assembly.RAST.CDS.2906 and bin39.fa_assembly.RAST.CDS.604 and bin39.fa_assembly.RAST.CDS.604_mRNA

15. Adenosylcobalamin transport via ABC system (periplasm) (rxn08070_c0), EC 3.6.3.33
   H2O [cytosol] + ATP [cytosol] + Calomide [extracellular space] → ADP [cytosol] + Phosphate [cytosol] + H+ [cytosol] + Calomide [cytosol]
   Genes: bin39.fa_assembly.RAST.CDS.90 and bin39.fa_assembly.RAST.CDS.89 and bin39.fa_assembly.RAST.CDS.90_mRNA

16. D-alanyl-D-alanine (DalaDala) transport via ABC system (periplasm) (rxn08098_c0), EC 3.6.3.23
   H2O [cytosol] + ATP [cytosol] + Ala-Ala [extracellular space] → ADP [cytosol] + Phosphate [cytosol] + H+ [cytosol] + Ala-Ala [cytosol]
   Genes: bin39.fa_assembly.RAST.CDS.205 and bin39.fa_assembly.RAST.CDS.1294_mRNA and bin39.fa_assembly.RAST.CDS.203 and bin39.fa_assembly.RAST.CDS.2509 and bin39.fa_assembly.RAST.CDS.2509_mRNA and bin39.fa_assembly.RAST.CDS.1295 and bin39.fa_assembly.RAST.CDS.2245 and bin39.fa_assembly.RAST.CDS.2246 and bin39.fa_assembly.RAST.CDS.2507 and bin39.fa_assembly.RAST.CDS.1294

17. maltohexaose transport via ABC system (periplasm) (rxn08869_c0)
   H2O [cytosol] + ATP [cytosol] + Maltohexaose [extracellular space] → ADP [cytosol] + Phosphate [cytosol] + H+ [cytosol] + Maltohexaose [cytosol]
   Genes: bin39.fa_assembly.RAST.CDS.1842 and bin39.fa_assembly.RAST.CDS.1383_mRNA and bin39.fa_assembly.RAST.CDS.1383 and bin39.fa_assembly.RAST.CDS.1842_mRNA

18. acetate reversible transport via proton symport (rxn05488_c0), EC 2.A.1.13.-
   Acetate [extracellular space] + H+ [extracellular space] ⇌ Acetate [cytosol] + H+ [cytosol]

19. CO2 transporter via diffusion (rxn05467_c0)
   CO2 [extracellular space] ⇌ CO2 [cytosol]